A KEGG organism pathway
Organism: Mesorhizobium sp. PAMC28654 (Prokaryotes > Bacteria > Alphaproteobacteria > Mesorhizobium)
Derived from the reference map by orthology, which does not show that the pathway is active here.
Only part of this genome's gene assignments is listed here.

## Reaction sequence 1 (genes listed for only part of it)
1) IMP => N6-(1,2-Dicarboxyethyl)-AMP. Reaction R01135.
2) N6-(1,2-Dicarboxyethyl)-AMP => AMP. N6-(1,2-Dicarboxyethyl)-AMP <=> Fumarate + AMP (R01083, EC 4.3.2.2). Catalysed by adenylosuccinate lyase: purB (LGH82_07270).
3) AMP <=> ADP. Reaction R00127 or R00333.
4) ADP <=> ATP. ATP + NDP <=> ADP + Nucleoside triphosphate (R00331, EC 2.7.4.6). Catalysed by nucleoside-diphosphate kinase: ndk (LGH82_09290).

## Reaction sequence 2 (genes listed for only part of it)
1) AMP => IMP. Reaction R00181.
2) IMP => Inosine. IMP + H2O <=> Inosine + Orthophosphate (R01126, EC 3.1.3.5). Catalysed by 5'/3'-nucleotidase: surE (LGH82_01250).
3) From the substrate of step 1: AMP => Adenosine. AMP + H2O <=> Adenosine + Orthophosphate (R00183, EC 3.1.3.5). Catalysed by 5'/3'-nucleotidase: surE.
4) Adenosine => Inosine. Adenosine + H2O <=> Inosine + Ammonia (R01560, EC 3.5.4.4). Catalysed by adenosine deaminase: LGH82_25245; purine-nucleoside/S-methyl-5'-thioadenosine phosphorylase / adenosine deaminase: pgeF (LGH82_26995).
5) Inosine <=> Hypoxanthine. Inosine + Orthophosphate <=> Hypoxanthine + alpha-D-Ribose 1-phosphate (R01863, EC 2.4.2.1). Catalysed by purine-nucleoside/S-methyl-5'-thioadenosine phosphorylase / adenosine deaminase: pgeF.
6) Hypoxanthine => Xanthine. Hypoxanthine + NAD+ + H2O <=> Xanthine + NADH + H+ (R01768, EC 1.17.1.4). Catalysed by xanthine dehydrogenase YagR molybdenum-binding subunit: LGH82_30945.
7) Xanthine => Urate. Xanthine + NAD+ + H2O <=> Urate + NADH + H+ (R02103, EC 1.17.1.4). Catalysed by xanthine dehydrogenase YagR molybdenum-binding subunit: LGH82_30945.

## Reaction sequence 3 (genes listed for only part of it)
1) ADP => dADP. Reaction R02017.
2) dADP <=> dATP. ATP + dADP <=> ADP + dATP (R01137, EC 2.7.4.6). Catalysed by nucleoside-diphosphate kinase: ndk.
3) New starting compound: GDP => dGDP. Reaction R02019.
4) dGDP <=> dGTP. ATP + dGDP <=> ADP + dGTP (R01857, EC 2.7.4.6). Catalysed by nucleoside-diphosphate kinase: ndk.
5) New starting compound: CDP => dCDP. Reaction R02024.
6) dCDP <=> dCTP. ATP + dCDP <=> ADP + dCTP (R02326, EC 2.7.4.6). Catalysed by nucleoside-diphosphate kinase: ndk.
7) New starting compound: UDP <=> dUDP. Reaction R02018.
8) dUDP <=> dUTP. ATP + dUDP <=> ADP + dUTP (R02331, EC 2.7.4.6). Catalysed by nucleoside-diphosphate kinase: ndk.

## Reaction sequence 4 (genes listed for only part of it)
1) UDP <=> dUDP. Reaction R02018.
2) dUDP <=> dUTP. Reaction R02331 (ndk), as in step 8 of reaction sequence 3.
3) dUTP => dUMP. dUTP + H2O <=> dUMP + Diphosphate (R02100, EC 3.6.1.23). Catalysed by dUTP diphosphatase: dut (LGH82_15320).
4) dUMP => dTMP. Reaction R02101 or R06613.
5) dTMP => dTDP. ATP + dTMP <=> ADP + dTDP (R02094, EC 2.7.4.9). Catalysed by dTMP kinase: tmk (LGH82_04205).
6) dTDP <=> dTTP. ATP + dTDP <=> ADP + dTTP (R02093, EC 2.7.4.6). Catalysed by nucleoside-diphosphate kinase: ndk.

## Reaction sequence 5 (genes listed for only part of it)
1) UMP <=> UDP. ATP + UMP <=> ADP + UDP (R00158, EC 2.7.4.22). Catalysed by uridylate kinase: pyrH (LGH82_02775).
2) UDP <=> UTP. ATP + UDP <=> ADP + UTP (R00156, EC 2.7.4.6). Catalysed by nucleoside-diphosphate kinase: ndk.
3) UTP => CTP. Reaction R00571 or R00573.
4) CTP <=> CDP. ATP + CDP <=> ADP + CTP (R00570, EC 2.7.4.6). Catalysed by nucleoside-diphosphate kinase: ndk.

## Reaction sequence 6
1) GMP => Guanosine. GMP + H2O <=> Guanosine + Orthophosphate (R01227, EC 3.1.3.5). Catalysed by 5'/3'-nucleotidase: surE.
2) Guanosine <=> Guanine. Guanosine + Orthophosphate <=> Guanine + alpha-D-Ribose 1-phosphate (R02147, EC 2.4.2.1). Catalysed by purine-nucleoside/S-methyl-5'-thioadenosine phosphorylase / adenosine deaminase: pgeF.
3) Guanine => Xanthine. Guanine + H2O <=> Xanthine + Ammonia (R01676, EC 3.5.4.3). Catalysed by guanine deaminase: guaD (LGH82_16380), guaD (LGH82_26915).
4) Xanthine => Urate. Reaction R02103 (LGH82_30945), as in step 7 of reaction sequence 2.

## Reaction sequence 7 (genes listed for only part of it)
1) IMP => Xanthosine 5'-phosphate. IMP + NAD+ + H2O <=> Xanthosine 5'-phosphate + NADH + H+ (R01130, EC 1.1.1.205). Catalysed by IMP dehydrogenase: guaB (LGH82_08250).
2) Xanthosine 5'-phosphate => GMP. Reaction R01230 or R01231.
3) GMP <=> GDP. Reaction R00332.
4) GDP <=> GTP. ATP + GDP <=> ADP + GTP (R00330, EC 2.7.4.6). Catalysed by nucleoside-diphosphate kinase: ndk.

## Further reactions
  Adenine => Hypoxanthine. Adenine + H2O <=> Hypoxanthine + Ammonia (R01244, EC 3.5.4.2). Catalysed by adenine deaminase: ade (LGH82_06795).
  Hypoxanthine => IMP. IMP + Diphosphate <=> Hypoxanthine + 5-Phospho-alpha-D-ribose 1-diphosphate (R01132, EC 2.4.2.8). Catalysed by hypoxanthine phosphoribosyltransferase: hpt (LGH82_23865).
  dGMP => Deoxyguanosine. dGMP + H2O <=> Deoxyguanosine + Orthophosphate (R01968, EC 3.1.3.5, 3.1.3.89). Catalysed by 5'/3'-nucleotidase: surE; 5'-nucleotidase: LGH82_09700.
  Guanine => GMP. GMP + Diphosphate <=> Guanine + 5-Phospho-alpha-D-ribose 1-diphosphate (R01229, EC 2.4.2.22, 2.4.2.8). Catalysed by hypoxanthine phosphoribosyltransferase: hpt; xanthine phosphoribosyltransferase: gpt (LGH82_06910).
  Uracil => UMP. UMP + Diphosphate <=> Uracil + 5-Phospho-alpha-D-ribose 1-diphosphate (R00966, EC 2.4.2.9). Catalysed by uracil phosphoribosyltransferase: upp (LGH82_25240).
  UMP => Uridine. UMP + H2O <=> Uridine + Orthophosphate (R00963, EC 3.1.3.5). Catalysed by 5'/3'-nucleotidase: surE.
  CMP => Cytidine. CMP + H2O <=> Cytidine + Orthophosphate (R00511, EC 3.1.3.5). Catalysed by 5'/3'-nucleotidase: surE.
  CMP <=> CDP. ATP + CMP <=> ADP + CDP (R00512, EC 2.7.4.25). Catalysed by CMP/dCMP kinase: cmk (LGH82_16100).
  Cytidine => Uridine. Cytidine + H2O <=> Uridine + Ammonia (R01878, EC 3.5.4.5). Catalysed by cytidine deaminase: cdd (LGH82_25220).
  dUMP => dUDP. ATP + dUMP <=> ADP + dUDP (R02098, EC 2.7.4.9). Catalysed by dTMP kinase: tmk.
  dUMP => Deoxyuridine. dUMP + H2O <=> Deoxyuridine + Orthophosphate (R02102, EC 3.1.3.5, 3.1.3.89). Catalysed by 5'/3'-nucleotidase: surE; 5'-nucleotidase: LGH82_09700.
  dCMP => Deoxycytidine. dCMP + H2O <=> Deoxycytidine + Orthophosphate (R01664, EC 3.1.3.5, 3.1.3.89). Catalysed by 5'/3'-nucleotidase: surE; 5'-nucleotidase: LGH82_09700.
  dCMP <=> dCDP. ATP + dCMP <=> ADP + dCDP (R01665, EC 2.7.4.25). Catalysed by CMP/dCMP kinase: cmk.
  Deoxycytidine => Deoxyuridine. Deoxycytidine + H2O <=> Deoxyuridine + Ammonia (R02485, EC 3.5.4.5). Catalysed by cytidine deaminase: cdd.
  dTMP => Thymidine. dTMP + H2O <=> Thymidine + Orthophosphate (R01569, EC 3.1.3.5, 3.1.3.89). Catalysed by 5'/3'-nucleotidase: surE; 5'-nucleotidase: LGH82_09700.
  Thymidine <=> Thymine. Thymidine + Orthophosphate <=> Thymine + 2-Deoxy-D-ribose 1-phosphate (R01570, EC 2.4.2.4). Catalysed by thymidine phosphorylase: deoA (LGH82_25230).
  dTTP => dTMP. dTTP + H2O <=> dTMP + Diphosphate (R11323, EC 3.6.1.9). Catalysed by nucleoside triphosphate diphosphatase: mazG (LGH82_04160).
  Adenosine <=> Adenine. Adenosine + Orthophosphate <=> Adenine + alpha-D-Ribose 1-phosphate (R01561, EC 2.4.2.1). Catalysed by purine-nucleoside/S-methyl-5'-thioadenosine phosphorylase / adenosine deaminase: pgeF.
  Xanthine => Xanthosine 5'-phosphate. Xanthosine 5'-phosphate + Diphosphate <=> Xanthine + 5-Phospho-alpha-D-ribose 1-diphosphate (R02142, EC 2.4.2.22, 2.4.2.8). Catalysed by hypoxanthine phosphoribosyltransferase: hpt; xanthine phosphoribosyltransferase: gpt.
  Xanthosine 5'-phosphate => Xanthosine. Xanthosine 5'-phosphate + H2O <=> Xanthosine + Orthophosphate (R02719, EC 3.1.3.5). Catalysed by 5'/3'-nucleotidase: surE.
  ATP => AMP. ATP + H2O <=> AMP + Diphosphate (R00087, EC 3.6.1.9). Catalysed by nucleoside triphosphate diphosphatase: mazG.
  GTP => GMP. GTP + H2O <=> GMP + Diphosphate (R00426, EC 3.6.1.9). Catalysed by nucleoside triphosphate diphosphatase: mazG.
  UTP => UMP. UTP + H2O <=> UMP + Diphosphate (R00662, EC 3.6.1.9). Catalysed by nucleoside triphosphate diphosphatase: mazG.
  CTP => CMP. CTP + H2O <=> CMP + Diphosphate (R00515, EC 3.6.1.9). Catalysed by nucleoside triphosphate diphosphatase: mazG.
  XTP => Xanthosine 5'-phosphate. XTP + H2O <=> Xanthosine 5'-phosphate + Diphosphate (R02720, EC 3.6.1.66). Catalysed by XTP/dITP diphosphohydrolase: rdgB (LGH82_18140).
  dIDP <=> dITP. ATP + dIDP <=> ADP + dITP (R03530, EC 2.7.4.6). Catalysed by nucleoside-diphosphate kinase: ndk.
  dITP => 2'-Deoxyinosine 5'-phosphate. dITP + H2O <=> 2'-Deoxyinosine 5'-phosphate + Diphosphate (R03531, EC 3.6.1.66). Catalysed by XTP/dITP diphosphohydrolase: rdgB.
  2'-Deoxyinosine 5'-phosphate => Deoxyinosine. 2'-Deoxyinosine 5'-phosphate + H2O <=> Deoxyinosine + Orthophosphate (R12958, EC 3.1.3.5, 3.1.3.89). Catalysed by 5'/3'-nucleotidase: surE; 5'-nucleotidase: LGH82_09700.
  IDP <=> ITP. ATP + IDP <=> ADP + ITP (R00722, EC 2.7.4.6). Catalysed by nucleoside-diphosphate kinase: ndk.
  dAMP => Deoxyadenosine. dAMP + H2O <=> Deoxyadenosine + Orthophosphate (R02088, EC 3.1.3.5, 3.1.3.89). Catalysed by 5'/3'-nucleotidase: surE; 5'-nucleotidase: LGH82_09700.
  Deoxyadenosine => Deoxyinosine. Deoxyadenosine + H2O <=> Deoxyinosine + Ammonia (R02556, EC 3.5.4.4). Catalysed by adenosine deaminase: LGH82_25245.

The pathway described above: Nucleotide metabolism - Mesorhizobium sp. PAMC28654
KEGG pathway mesi01232
Class: Pathway map

## Modules complete in this genome
  Adenine ribonucleotide biosynthesis, IMP => ADP,ATP (M00049)
